A KEGG organism pathway
Organism: Microcystis sp. BLCC-F210 (Prokaryotes > Bacteria > Cyanobacteriota > Microcystis)
Derived from the reference map by orthology, which does not show that the pathway is active here.
Only part of this genome's gene assignments is listed here.

[Reaction sequence 1]
(1) Sulfate => Adenylyl sulfate. ATP + Sulfate <=> Diphosphate + Adenylyl sulfate (R00529, EC 2.7.7.4). Catalysed by sulfate adenylyltransferase: sat (ACE3JL_06260).
(2) Adenylyl sulfate => 3'-Phosphoadenylyl sulfate. ATP + Adenylyl sulfate <=> ADP + 3'-Phosphoadenylyl sulfate (R00509, EC 2.7.1.25). Catalysed by adenylylsulfate kinase: cysC (ACE3JL_03695).
(3) 3'-Phosphoadenylyl sulfate => Sulfite. Thioredoxin + 3'-Phosphoadenylyl sulfate <=> Thioredoxin disulfide + Sulfite + Adenosine 3',5'-bisphosphate (R02021, EC 1.8.4.8). Catalysed by phosphoadenosine phosphosulfate reductase: cysH (ACE3JL_13935).
(4) Sulfite => Hydrogen sulfide. Hydrogen sulfide + 6 Oxidized ferredoxin + 3 H2O <=> Sulfite + 6 Reduced ferredoxin + 6 H+ (R00859, EC 1.8.7.1). Catalysed by sulfite reductase (ferredoxin): sir (ACE3JL_06290).

[Further reactions]
Hydrogen sulfide => L-Cysteine. O-Acetyl-L-serine + Hydrogen sulfide <=> L-Cysteine + Acetate (R00897, EC 2.5.1.47). Catalysed by cysteine synthase: cysK (ACE3JL_14715).

The pathway described above: Sulfur cycle - Microcystis sp. BLCC-F210
KEGG pathway mibl01320
Class: Pathway map

[Modules complete in this genome]
Cysteine biosynthesis, serine => cysteine (M00021)
Assimilatory sulfate reduction, sulfate => H2S (M00176)
